One subsystem of P1_C6 (Mvgnu/glyclact), a genome-scale metabolic model of an organism or community that the file does not name: 6 reactions and 4 genes.
The model file names no subsystems; reactions are grouped by the subsystem or pathway that their identifiers have in BiGG, VMH, KEGG or MetaCyc, so a group may be only a fragment of its pathway.

1. 4 Hydroxyphenylpyruvateoxygen oxidoreductase, EC 1.13.11.27
   3-(4-Hydroxyphenyl)pyruvate + O2 => CO2 + Homogentisate  (cytosol)
   Genes: BHEGOBKO_05796
   Rhea 16189, 16190; KEGG R02521; MetaNetX MNXR94843

2. Homogentisateoxygen 1 2 oxidoreductase  decyclizing, EC 1.13.11.5
   Homogentisate + O2 => 4 Maleylacetoacetate + H+  (cytosol)
   Genes: BHEGOBKO_05798
   Rhea 15449, 15450; KEGG R02519; MetaNetX MNXR100628

3. Maleylacetoacetate isomerase, EC 5.2.1.2
   4 Maleylacetoacetate => 4 Fumarylacetoacetate  (cytosol)
   Rhea 14817, 14818; KEGG R03181; MetaNetX MNXR101325

4. Fumarylacetoacetase, EC 3.7.1.2
   4 Fumarylacetoacetate + H2O => Acetoacetate + Fumarate + H+  (cytosol)
   Genes: BHEGOBKO_05797
   Rhea 10244, 10245; KEGG R01364; MetaNetX MNXR99706

5. 2-hydroxyhepta-2,4-diene-1,7-dioate isomerase
   2-Hydroxyhepta-2-4-dienedioate <=> 2-Oxohept-3-ene-1,7-dioate  (cytosol)
   Genes: BHEGOBKO_04768
   MetaNetX MNXR143163

6. 2-oxo-hept-3-ene-1,7-dioate hydratase, EC 4.2.1.-
   2-Oxohept-3-ene-1,7-dioate + H2O => 2,4-Dihydroxyhept-2-enedioate  (cytosol)
   KEGG R04132; MetaNetX MNXR143260

Subsystem: Tyrosine metabolism